Lysine biosynthesis in Rhizorhabdus wittichii RW1
Subsystem of KBase model GCF_000016765.1, a genome-scale metabolic model of Rhizorhabdus wittichii RW1. It holds 8 reactions and 7 genes.
The model file names no subsystems; reactions are grouped by the subsystem or pathway that their identifiers have in BiGG, VMH, KEGG or MetaCyc, so a group may be only a fragment of its pathway.

reaction | equation | compartment | EC | gene rule | PMID
rxn03012_c0: rxn03012 | L-2-Amino-6-oxopimelate => H2O + H+ + tetrahydrodipicolinate | cytosol | 3.5.99.- | - | -
rxn03031_c0: Succinyl-CoA:2,3,4,5-tetrahydropyridine-2,6-dicarboxylate N-succinyltransferase | CoA + N-Succinyl-L-2-amino-6-oxopimelate => H2O + Succinyl-CoA + tetrahydrodipicolinate | cytosol | 2.3.1.117 | SWIT_RS14730 | -
rxn01973_c0: N-Succinyl-LL-2,6-diaminoheptanedioate amidohydrolase | H2O + N-Succinyl-L-2,6-diaminopimelate <=> Succinate + LL-2,6-Diaminopimelate | cytosol | 3.5.1.18 | SWIT_RS18305 | -
rxn01974_c0: LL-2,6-Diaminoheptanedioate 2-epimerase | LL-2,6-Diaminopimelate <=> meso-2,6-Diaminopimelate | cytosol | 5.1.1.7 | SWIT_RS14815 | -
rxn02011_c0: UDP-N-acetylmuramoyl-L-alanyl-D-glutamate:(L)-meso-2,6-diaminoheptanedioate gamma-ligase (ADP-forming) | ATP + meso-2,6-Diaminopimelate + UDP-N-acetylmuramoyl-L-alanyl-D-glutamate => ADP + Phosphate + H+ + UDP-N-acetylmuramoyl-L-alanyl-D-gamma-glutamyl-meso-2-6-diaminopimelate | cytosol | 6.3.2.13 | SWIT_RS19970 | -
rxn03164_c0: UDP-N-acetylmuramoyl-L-alanyl-D-glutamyl-meso-2,6-diaminoheptanedioate:D-alanyl-D-alanine ligase(ADP-forming) | ATP + Ala-Ala + UDP-N-acetylmuramoyl-L-alanyl-D-gamma-glutamyl-meso-2-6-diaminopimelate => ADP + Phosphate + H+ + UDP-N-acetylmuramoyl-L-alanyl-D-glutamyl-6-carboxy-L-lysyl-D-alanyl- D-alanine | cytosol | 6.3.2.10, 6.3.2.15 | - | -
rxn00313_c0: meso-2,6-diaminoheptanedioate carboxy-lyase (L-lysine-forming) | H+ + meso-2,6-Diaminopimelate => CO2 + L-Lysine | cytosol | 4.1.1.20 | SWIT_RS14485 and SWIT_RS07570 and SWIT_RS20380 | -
rxn02929_c0: 2,3,4,5-Tetrahydrodipicolinate:NADP+ oxidoreductase | NADPH + H+ + Dihydrodipicolinate => NADP + tetrahydrodipicolinate | cytosol | 1.3.1.26 | - | -